Cardiolipin Biosynthesis CL(12:0/16:0/i-16:0/i-24:0) (SMP0190799)

Organism: Homo sapiens
Category: Metabolite Pathway / Metabolic

Description:
Cardiolipin (CL) is an important component of the inner mitochondrial membrane where it constitutes about 20% of the total lipid composition. It is essential for the optimal function of numerous enzymes that are involved in mitochondrial energy metabolism (Wikipedia). Cardiolipin biosynthesis occurs mainly in the mitochondria, but there also exists an alternative synthesis route for CDP-diacylglycerol that takes place in the endoplasmic reticulum. This second route may supplement this pathway. All membrane-localized enzymes are coloured dark green in the image. First, dihydroxyacetone phosphate (or glycerone phosphate) from glycolysis is used by the cytosolic enzyme glycerol-3-phosphate dehydrogenase [NAD(+)] to synthesize sn-glycerol 3-phosphate. Second, the mitochondrial outer membrane enzyme glycerol-3-phosphate acyltransferase esterifies an acyl-group to the sn-1 position of sn-glycerol 3-phosphate to form 1-acyl-sn-glycerol 3-phosphate (lysophosphatidic acid or LPA). Third, the enzyme 1-acyl-sn-glycerol-3-phosphate acyltransferase converts LPA into phosphatidic acid (PA or 1,2-diacyl-sn-glycerol 3-phosphate) by esterifying an acyl-group to the sn-2 position of the glycerol backbone. PA is then transferred to the inner mitochondrial membrane to continue cardiolipin synthesis. Fourth, magnesium-dependent phosphatidate cytidylyltransferase catalyzes the conversion of PA into CDP-diacylglycerol. Fifth, CDP-diacylglycerol--glycerol-3-phosphate 3-phosphatidyltransferase synthesizes phosphatidylglycerophosphate (PGP). Sixth, phosphatidylglycerophosphatase and protein-tyrosine phosphatase dephosphorylates PGP to form phosphatidylglycerol (PG). Last, cardiolipin synthase catalyzes the synthesis of cardiolipin by transferring a phosphatidyl group from a second CDP-diacylglycerol to PG. It requires a divalent metal cation cofactor.

Proteins:
Glycerol-3-phosphate dehydrogenase [NAD(+)], cytoplasmic (GPD1, P21695); 1-Acyl-sn-glycerol-3-phosphate acyltransferase epsilon (AGPAT5, Q9NUQ2); Phosphatidate cytidylyltransferase 2 (CDS2, O95674); CDP-diacylglycerol--glycerol-3-phosphate 3-phosphatidyltransferase, mitochondrial (PGS1, Q32NB8); Phosphatidylglycerophosphatase and protein-tyrosine phosphatase 1 (PTPMT1, Q8WUK0); Cardiolipin synthase (CRLS1, Q9UJA2); Glycerol-3-phosphate acyltransferase

Genes in the diagram:
GPAM

Metabolites:
CDP-DG(12:0/16:0); CDP-DG(i-16:0/i-24:0); Coenzyme A; Cytidine monophosphate; Cytidine triphosphate; Dihydroxyacetone phosphate; Glycerol 3-phosphate; Hydrogen Ion; Lauroyl-CoA; LysoPA(12:0/0:0); NAD; NADH; PA(12:0/16:0); PG(16:0/16:0); PGP(12:0/16:0); Phosphate; Pyrophosphate; Water

Reactions among these elements:
1. Dihydroxyacetone phosphate + NADH => Glycerol 3-phosphate + NAD; catalyst: Glycerol-3-phosphate dehydrogenase [NAD(+)], cytoplasmic (GPD1)
2. Lauroyl-CoA + Glycerol 3-phosphate => Coenzyme A + LysoPA(12:0/0:0); catalyst: Glycerol-3-phosphate acyltransferase (GPAM), glycerol-3-phosphate acyltransferase

References:
PMID 16678169, PMID 21173190, PMID 22409430, PMID 16460752, PMID 24549054, PMID 7772607, PMID 14702039, PMID 17974005